Exchange and demand reactions in an organism or community that the file does not name
Subsystem of bin_23_metaspades (gzampieri/coco_paper), a genome-scale metabolic model of an organism or community that the file does not name. It holds 101 reactions.

Boundary reactions, extracellular space, both ways: D-Glucose; H2O; H+; L-Leucine; 4-Hydroxybenzaldehyde; L-Alanine; Chloride; 4-Aminobutanoate; Acetaldehyde; Phosphate; R Acetoin; Ammonium; Agmatine; L-Cysteine; L-Glutamine; L-Threonine; L-Arginine; Allantoin; AMP; Fe3+; L-Lysine; Ornithine; Arsenite; Arsenate; Potassium; L-Proline; Benzaldehyde; Benzoate; Calcium; 1,5-Diaminopentane; Methane; Chorismate; Magnesium; Mn2+; Co2+; Zinc; Succinate; Formate; Oxalate; CMP; CO2; Carbon monoxide; Cu2+; O2; L-Glutamate; Decanoate (n-C10:0); D-Lactate; Deoxyribose; Hexadecenoate (n-C16:1); Octadecenoate (n-C18:1); Tetradecanoate (n-C14:0); Ethanol; Fe2+; Folate; Sn-Glycero-3-phosphoethanolamine; D-Galactose; Glycolaldehyde; Glycerol 3-phosphate; D-Glyceraldehyde; Glycine betaine; Glycerol; GMP; Hydrogen sulfide; 4-Hydroxyphenylacetate; Hypoxanthine; Hexanoate (n-C6:0); Indole 3 acetaldehyde; L-Isoleucine; Myo-Inositol; D-Mannose 1-phosphate; D-Mannose 6-phosphate; L-Methionine; Myo-Inositol hexakisphosphate; Molybdate; Undecaprenyl-diphospho-N-acetylmuramoyl-(N-acetylglucosamine)-L-ala-D-glu-meso-2,6-diaminopimeloyl-D-ala-D-ala; Undecaprenyl diphosphate; NMN; Nitrite; UMP; Nitric oxide; Octanoate (n-C8:0); Phenylacetic acid; Putrescine; Sulfate; L-Valine; Spermidine; Urea; D-Ribose; Sulfur; Thymidine; Thiosulfate; Tetradecenoate (n-C14:1); Undecaprenyl phosphate; Xanthosine.

Boundary reactions, cytosol, leaves the system: 2-Octaprenyl-6-hydroxyphenol; 4-Hydroxy-benzyl alcohol; 5'-deoxyribose; Bis-molybdopterin guanine dinucleotide; Lipoate (protein bound); Siroheme.

Boundary reactions, extracellular space, leaves the system: H2.